# Arginine and proline metabolism - Calothrix sp. PCC 7507
KEGG pathway calo00330
Organism: Calothrix sp. PCC 7507 (Prokaryotes > Bacteria > Cyanobacteriota > Calothrix)
Derived from the reference map by orthology, which does not show that the pathway is active here.
Class: Metabolism > Amino acid metabolism

Proline biosynthesis, glutamate => proline (module M00015, complete in this genome)
1. L-Glutamate => L-Glutamyl 5-phosphate. ATP + L-Glutamate <=> ADP + L-Glutamyl 5-phosphate (R00239, EC 2.7.2.11). Catalysed by glutamate 5-kinase: Cal7507_0700.
2. L-Glutamyl 5-phosphate => L-Glutamate 5-semialdehyde. L-Glutamate 5-semialdehyde + Orthophosphate + NADP+ <=> L-Glutamyl 5-phosphate + NADPH + H+ (R03313, EC 1.2.1.41). Catalysed by glutamate-5-semialdehyde dehydrogenase: Cal7507_0460, Cal7507_2585.
3. L-Glutamate 5-semialdehyde <=> (S)-1-Pyrroline-5-carboxylate. L-Glutamate 5-semialdehyde <=> (S)-1-Pyrroline-5-carboxylate + H2O (R03314). Non-enzymatic.
4. (S)-1-Pyrroline-5-carboxylate <=> L-Proline. L-Proline + NADP+ <=> (S)-1-Pyrroline-5-carboxylate + NADPH + H+ (R01251, EC 1.5.1.2). Catalysed by pyrroline-5-carboxylate reductase: Cal7507_5675.

Proline degradation, proline => glutamate (module M00970, complete in this genome)
1. L-Proline => (S)-1-Pyrroline-5-carboxylate. L-Proline + Quinone <=> (S)-1-Pyrroline-5-carboxylate + Hydroquinone (R01253, EC 1.5.5.2). Catalysed by RHH-type transcriptional regulator, proline utilization regulon repressor / proline dehydrogenase / delta 1-pyrroline-5-carboxylate dehydrogenase: Cal7507_2206.
2. (S)-1-Pyrroline-5-carboxylate <=> L-Glutamate 5-semialdehyde. L-Glutamate 5-semialdehyde <=> (S)-1-Pyrroline-5-carboxylate + H2O (R03314). Non-enzymatic.
3. L-Glutamate 5-semialdehyde => L-Glutamate. L-Glutamate 5-semialdehyde + NADP+ + H2O <=> L-Glutamate + NADPH + H+ (R13148, EC 1.2.1.88). Catalysed by RHH-type transcriptional regulator, proline utilization regulon repressor / proline dehydrogenase / delta 1-pyrroline-5-carboxylate dehydrogenase: Cal7507_2206.

Polyamine biosynthesis, arginine => agmatine => putrescine => spermidine (module M00133, partly present)
1. L-Arginine => Agmatine. L-Arginine <=> Agmatine + CO2 (R00566, EC 4.1.1.19). Catalysed by arginine decarboxylase: Cal7507_3020.
2. Agmatine => Putrescine. Agmatine + H2O <=> Putrescine + Urea (R01157, EC 3.5.3.11). Catalysed by agmatinase: Cal7507_5125.
3. New starting compound: S-Adenosyl-L-methionine => S-Adenosylmethioninamine. Reaction R00178. No gene is listed for this step.
4. S-Adenosylmethioninamine + Putrescine => Spermidine. Reaction R01920. No gene is listed for this step.

Further reactions
* N4-Acetylaminobutanal => 4-Acetamidobutanoate. N4-Acetylaminobutanal + NAD+ + H2O <=> 4-Acetamidobutanoate + NADH + H+ (R05050, EC 1.2.1.3). Catalysed by aldehyde dehydrogenase (NAD+): Cal7507_4832.
* (S)-1-Pyrroline-5-carboxylate <=> L-Proline. L-Proline + NAD+ <=> (S)-1-Pyrroline-5-carboxylate + NADH + H+ (R01248, EC 1.5.1.2). Catalysed by pyrroline-5-carboxylate reductase: Cal7507_5675.
* L-Arginine => L-Ornithine. L-Arginine + 2 H2O <=> L-Ornithine + CO2 + 2 Ammonia (R13308, EC 3.5.3.27). Catalysed by arginine dihydrolase / ornithine cyclodeaminase: Cal7507_5398.
* 4-Guanidinobutanamide => 4-Guanidinobutanoate. 4-Guanidinobutanamide + H2O <=> 4-Guanidinobutanoate + Ammonia (R03180, EC 3.5.1.4). Catalysed by amidase: Cal7507_1830, Cal7507_3265.
* 4-Aminobutyraldehyde => 4-Aminobutanoate. 4-Aminobutyraldehyde + NADP+ + H2O <=> 4-Aminobutanoate + NADPH + H+ (R01986, EC 1.2.1.3). Catalysed by aldehyde dehydrogenase (NAD+): Cal7507_4832.
* 4-Aminobutyraldehyde => 4-Aminobutanoate. 4-Aminobutyraldehyde + NAD+ + H2O <=> 4-Aminobutanoate + NADH + H+ (R02549, EC 1.2.1.3). Catalysed by aldehyde dehydrogenase (NAD+): Cal7507_4832.
* Creatinine <=> Creatine. Creatinine + H2O <=> Creatine (R01884, EC 3.5.2.10). Catalysed by creatinine amidohydrolase: Cal7507_3942, Cal7507_6158.
* Creatinine => N-Methylhydantoin. Creatinine + H2O <=> N-Methylhydantoin + Ammonia (R02922, EC 3.5.4.21). Catalysed by cytosine/creatinine deaminase: Cal7507_2245.
* N-Methylhydantoin <=> N-Carbamoylsarcosine. ATP + N-Methylhydantoin + 2 H2O <=> ADP + Orthophosphate + N-Carbamoylsarcosine (R03187, EC 3.5.2.14). Catalysed by N-methylhydantoinase B: Cal7507_0232.
* L-Glutamate 5-semialdehyde => L-Glutamate. L-Glutamate 5-semialdehyde + NAD+ + H2O <=> L-Glutamate + NADH + H+ (R00245, EC 1.2.1.88). Catalysed by RHH-type transcriptional regulator, proline utilization regulon repressor / proline dehydrogenase / delta 1-pyrroline-5-carboxylate dehydrogenase: Cal7507_2206.
* (S)-1-Pyrroline-5-carboxylate => L-Glutamate. (S)-1-Pyrroline-5-carboxylate + NAD+ + 2 H2O <=> L-Glutamate + NADH + H+ (R00707, EC 1.2.1.88). Catalysed by RHH-type transcriptional regulator, proline utilization regulon repressor / proline dehydrogenase / delta 1-pyrroline-5-carboxylate dehydrogenase: Cal7507_2206.
* L-1-Pyrroline-3-hydroxy-5-carboxylate => Hydroxyproline. Hydroxyproline + NAD+ <=> L-1-Pyrroline-3-hydroxy-5-carboxylate + NADH + H+ (R03291, EC 1.5.1.2). Catalysed by pyrroline-5-carboxylate reductase: Cal7507_5675.
* L-1-Pyrroline-3-hydroxy-5-carboxylate => Hydroxyproline. Hydroxyproline + NADP+ <=> L-1-Pyrroline-3-hydroxy-5-carboxylate + NADPH + H+ (R03293, EC 1.5.1.2). Catalysed by pyrroline-5-carboxylate reductase: Cal7507_5675.
* L-4-Hydroxyglutamate semialdehyde => L-erythro-4-Hydroxyglutamate. L-erythro-4-Hydroxyglutamate + NADH + H+ <=> L-4-Hydroxyglutamate semialdehyde + NAD+ + H2O (R05051, EC 1.2.1.88). Catalysed by RHH-type transcriptional regulator, proline utilization regulon repressor / proline dehydrogenase / delta 1-pyrroline-5-carboxylate dehydrogenase: Cal7507_2206.
* L-erythro-4-Hydroxyglutamate => (4R)-4-Hydroxy-2-oxoglutarate. L-erythro-4-Hydroxyglutamate + 2-Oxoglutarate <=> (4R)-4-Hydroxy-2-oxoglutarate + L-Glutamate (R05052, EC 2.6.1.1). Catalysed by aspartate aminotransferase: Cal7507_5408.
* L-1-Pyrroline-3-hydroxy-5-carboxylate => L-erythro-4-Hydroxyglutamate. L-1-Pyrroline-3-hydroxy-5-carboxylate + NAD+ + 2 H2O <=> L-erythro-4-Hydroxyglutamate + NADH + H+ (R04444, EC 1.2.1.88). Catalysed by RHH-type transcriptional regulator, proline utilization regulon repressor / proline dehydrogenase / delta 1-pyrroline-5-carboxylate dehydrogenase: Cal7507_2206.
* L-1-Pyrroline-3-hydroxy-5-carboxylate => L-erythro-4-Hydroxyglutamate. L-1-Pyrroline-3-hydroxy-5-carboxylate + NADP+ + 2 H2O <=> L-erythro-4-Hydroxyglutamate + NADPH + H+ (R04445, EC 1.2.1.88). Catalysed by RHH-type transcriptional regulator, proline utilization regulon repressor / proline dehydrogenase / delta 1-pyrroline-5-carboxylate dehydrogenase: Cal7507_2206.
* D-Proline => 1-Pyrroline-2-carboxylate. D-Proline + Oxygen <=> 1-Pyrroline-2-carboxylate + Hydrogen peroxide (R02894, EC 1.4.3.3). Catalysed by D-amino-acid oxidase: Cal7507_5135.
* L-Ornithine <=> L-Proline. L-Ornithine <=> L-Proline + Ammonia (R00671, EC 4.3.1.12). Catalysed by arginine dihydrolase / ornithine cyclodeaminase: Cal7507_5398.
* Peptide => L-Proline. Peptide + H2O <=> L-Proline + Peptide (R00135, EC 3.4.11.5). Catalysed by proline iminopeptidase: Cal7507_2231.

Modules complete in this genome
* Proline biosynthesis, glutamate => proline (M00015)
* Proline degradation, proline => glutamate (M00970)
